Pathway: Metabolic pathways - Caulobacter mirabilis (part 6 of 8)
KEGG pathway cmb01100
Organism: Caulobacter mirabilis (Prokaryotes > Bacteria > Alphaproteobacteria > Caulobacter)
The steps and any description are KEGG's general ones. This genome's genes are matched to them by orthology.

[Further reactions]
3-Oxopropanoate <=> Acetyl-CoA. 3-Oxopropanoate + CoA + NADP+ <=> Acetyl-CoA + CO2 + NADPH + H+ (R00706, EC 1.2.1.18). Catalysed by malonate-semialdehyde dehydrogenase (acetylating) / methylmalonate-semialdehyde dehydrogenase: mmsA.
Acetoacetate <=> (R)-3-Hydroxybutanoate. (R)-3-Hydroxybutanoate + NAD+ <=> Acetoacetate + NADH + H+ (R01361, EC 1.1.1.30). Catalysed by 3-hydroxybutyrate dehydrogenase: CSW64_18590.
L-Serine <=> Pyruvate. L-Serine <=> Pyruvate + Ammonia (R00220, EC 4.3.1.17, 4.3.1.19). Catalysed by L-serine dehydratase: CSW64_00140; threonine dehydratase: CSW64_00015, CSW64_21655.
3-Aminopropanal <=> beta-Alanine. 3-Aminopropanal + NAD+ + H2O <=> beta-Alanine + NADH + H+ (R00904, EC 1.2.1.3). Catalysed by aldehyde dehydrogenase (NAD+): CSW64_17620.
8-Amino-7-(carboxyamino)nonanoate <=> Dethiobiotin. 8-Amino-7-(carboxyamino)nonanoate + ATP <=> Dethiobiotin + ADP + Orthophosphate (R12934, EC 6.3.3.3). Catalysed by dethiobiotin synthetase: bioD.
L-Histidine <=> Hercynine. L-Histidine + 3 S-Adenosyl-L-methionine + H+ <=> Hercynine + 3 S-Adenosyl-L-homocysteine (R01169, EC 2.1.1.44). Catalysed by L-histidine Nalpha-methyltransferase: egtD (CSW64_04980).
UDP-N-acetyl-alpha-D-glucosamine <=> UDP-N-acetyl-2-amino-2-deoxy-D-glucuronate. UDP-N-acetyl-alpha-D-glucosamine + 2 NAD+ + H2O <=> UDP-N-acetyl-2-amino-2-deoxy-D-glucuronate + 2 NADH + 2 H+ (R00421, EC 1.1.1.136). Catalysed by UDP-N-acetyl-D-glucosamine dehydrogenase: CSW64_01270.
UDP-2,3-diacetamido-2,3-dideoxy-alpha-D-glucuronate <=> UDP-2,3-diacetamido-2,3-dideoxy-alpha-D-mannuronate (R09600, EC 5.1.3.23). Catalysed by UDP-GlcNAc3NAcA epimerase: CSW64_01275.
1D-myo-Inositol 3-phosphate <=> myo-Inositol. 1D-myo-Inositol 3-phosphate + H2O <=> myo-Inositol + Orthophosphate (R01187, EC 3.1.3.25). Catalysed by myo-inositol-1(or 4)-monophosphatase: CSW64_02935, CSW64_04110.
gamma-Glutamyl-gamma-aminobutyraldehyde <=> 4-(L-gamma-Glutamylamino)butanoate. gamma-Glutamyl-gamma-aminobutyraldehyde + NAD+ + H2O <=> 4-(L-gamma-Glutamylamino)butanoate + NADH + H+ (R07417, EC 1.2.1.99). Catalysed by 4-(gamma-glutamylamino)butanal dehydrogenase: CSW64_13480.
gamma-Glutamyl-gamma-aminobutyraldehyde <=> 4-(L-gamma-Glutamylamino)butanoate. gamma-Glutamyl-gamma-aminobutyraldehyde + NADP+ + H2O <=> 4-(L-gamma-Glutamylamino)butanoate + NADPH + H+ (R07418, EC 1.2.1.99). Catalysed by 4-(gamma-glutamylamino)butanal dehydrogenase: CSW64_13480.
L-Tyrosine <=> 3,4-Dihydroxy-L-phenylalanine. L-Tyrosine + Oxygen <=> 3,4-Dihydroxy-L-phenylalanine + H2O (R00731, EC 1.14.18.1). Catalysed by tyrosinase: CSW64_03300, CSW64_10860.
L-Arginine <=> Guanidinoacetate. L-Arginine + Glycine <=> L-Ornithine + Guanidinoacetate (R00565, EC 2.1.4.1). Catalysed by glycine amidinotransferase: CSW64_04265.
UDP-alpha-D-galactose <=> UDP-glucose. UDP-glucose <=> UDP-alpha-D-galactose (R00291, EC 5.1.3.2). Catalysed by UDP-glucose 4-epimerase: galE (CSW64_18415).
cis,cis-Muconate <=> (S)-5-Oxo-2,5-dihydrofuran-2-acetate (R06989, EC 5.5.1.1). Catalysed by muconate cycloisomerase: CSW64_17465.
1-Acyl-sn-glycerol 3-phosphate <=> Phosphatidate. Phosphatidate + CoA <=> 1-Acyl-sn-glycerol 3-phosphate + Acyl-CoA (R02241, EC 2.3.1.51). Catalysed by 1-acyl-sn-glycerol-3-phosphate acyltransferase: CSW64_12460, CSW64_14930.
2,5-Dioxopentanoate <=> 2-Oxoglutarate. 2,5-Dioxopentanoate + NADP+ + H2O <=> 2-Oxoglutarate + NADPH + H+ (R00264, EC 1.2.1.3). Catalysed by aldehyde dehydrogenase (NAD+): CSW64_17620.
(S)-1-Pyrroline-5-carboxylate <=> L-Proline. L-Proline + NAD+ <=> (S)-1-Pyrroline-5-carboxylate + NADH + H+ (R01248, EC 1.5.1.2). Catalysed by pyrroline-5-carboxylate reductase: CSW64_17685.
Canthaxanthin <=> Phoenicoxanthin. Canthaxanthin + 2 Reduced ferredoxin + H+ + Oxygen <=> Phoenicoxanthin + 2 Oxidized ferredoxin + H2O (R07568, EC 1.14.15.24). Catalysed by beta-carotene 3-hydroxylase: CSW64_08125.
Phoenicoxanthin <=> Astaxanthin. Phoenicoxanthin + 2 Reduced ferredoxin + H+ + Oxygen <=> Astaxanthin + 2 Oxidized ferredoxin + H2O (R07572, EC 1.14.15.24). Catalysed by beta-carotene 3-hydroxylase: CSW64_08125.
Prephenate <=> Phenylpyruvate. Prephenate <=> Phenylpyruvate + H2O + CO2 (R01373, EC 4.2.1.51). Catalysed by prephenate dehydratase: CSW64_19210.
Phenylpyruvate <=> L-Phenylalanine. L-Phenylalanine + 2-Oxoglutarate <=> Phenylpyruvate + L-Glutamate (R00694, EC 2.6.1.1, 2.6.1.9). Catalysed by aspartate aminotransferase: CSW64_15820; histidinol-phosphate aminotransferase: CSW64_14970.
Prephenate <=> 3-(4-Hydroxyphenyl)pyruvate. Prephenate + NAD+ <=> 3-(4-Hydroxyphenyl)pyruvate + CO2 + NADH + H+ (R01728, EC 1.3.1.12). Catalysed by cyclohexadieny/prephenate dehydrogenase: CSW64_14975.
Succinate semialdehyde <=> Succinate. Succinate semialdehyde + NAD+ + H2O <=> Succinate + NADH + H+ (R00713, EC 1.2.1.16). Catalysed by succinate-semialdehyde dehydrogenase / glutarate-semialdehyde dehydrogenase: CSW64_06955.
Succinate semialdehyde <=> Succinate. Succinate semialdehyde + NADP+ + H2O <=> Succinate + NADPH + H+ (R00714, EC 1.2.1.16, 1.2.1.79). Catalysed by succinate-semialdehyde dehydrogenase / glutarate-semialdehyde dehydrogenase: CSW64_06955.
L-Arogenate <=> L-Tyrosine. L-Arogenate + NAD+ <=> L-Tyrosine + CO2 + NADH + H+ (R00732, EC 1.3.1.43). Catalysed by cyclohexadieny/prephenate dehydrogenase: CSW64_14975.
Phosphatidate <=> CDP-diacylglycerol. CTP + Phosphatidate <=> Diphosphate + CDP-diacylglycerol (R01799, EC 2.7.7.41). Catalysed by phosphatidate cytidylyltransferase: CSW64_10670, CSW64_18825.
L-Arogenate <=> L-Phenylalanine. L-Arogenate <=> L-Phenylalanine + H2O + CO2 (R00691, EC 4.2.1.51). Catalysed by prephenate dehydratase: CSW64_19210.
UDP-glucuronate <=> UDP-D-xylose. UDP-glucuronate <=> UDP-D-xylose + CO2 (R01384, EC 4.1.1.35). Catalysed by UDP-glucuronate decarboxylase: CSW64_11410.
L-Ornithine <=> Putrescine. L-Ornithine <=> Putrescine + CO2 (R00670, EC 4.1.1.17). Catalysed by ornithine decarboxylase: CSW64_20135.
D-Glucose 1-phosphate <=> D-Glucose 6-phosphate (R08639, EC 5.4.2.2). Catalysed by phosphomannomutase / phosphoglucomutase: CSW64_16960.
D-Arginine <=> 5-Guanidino-2-oxopentanoate. D-Arginine + Acceptor + H2O <=> 5-Guanidino-2-oxopentanoate + Ammonia + Reduced acceptor (R11018, EC 1.4.99.6). Catalysed by D-arginine dehydrogenase: CSW64_13585.
UDP-N-acetyl-alpha-D-glucosamine <=> UDP-N-acetyl-D-mannosamine (R00420, EC 5.1.3.14). Catalysed by UDP-N-acetylglucosamine 2-epimerase (non-hydrolysing): CSW64_17180.
Hexadecanoic acid <=> Palmitoyl-CoA. ATP + Hexadecanoic acid + CoA <=> AMP + Palmitoyl-CoA + Diphosphate (R01280, EC 6.2.1.3). Catalysed by long-chain-fatty-acid---CoA ligase: CSW64_04600, CSW64_05295.
Ubiquinone + NADH + H+ => Ubiquinol + NAD+. Ubiquinone + NADH + H+ + 4 H+ <=> Ubiquinol + NAD+ + 4 H+ (R11945, EC 7.1.1.2). Catalysed by NADH-quinone oxidoreductase subunit A: CSW64_11950; NADH-quinone oxidoreductase subunit B: CSW64_11945; NADH-quinone oxidoreductase subunit C: CSW64_11940; NADH-quinone oxidoreductase subunit D: CSW64_11935; NADH-quinone oxidoreductase subunit E: CSW64_11930; NADH-quinone oxidoreductase subunit F: CSW64_11920; NADH-quinone oxidoreductase subunit G: CSW64_11910; NADH-quinone oxidoreductase subunit H: CSW64_11900; NADH-quinone oxidoreductase subunit I: CSW64_11890; NADH-quinone oxidoreductase subunit J: CSW64_11885; NADH-quinone oxidoreductase subunit K: CSW64_11880; NADH-quinone oxidoreductase subunit L: CSW64_11875; NADH-quinone oxidoreductase subunit M: CSW64_11870; NADH-quinone oxidoreductase subunit N: CSW64_11865.
D-Ribose 5-phosphate <=> 5-Phospho-alpha-D-ribose 1-diphosphate. ATP + D-Ribose 5-phosphate <=> AMP + 5-Phospho-alpha-D-ribose 1-diphosphate (R01049, EC 2.7.6.1). Catalysed by ribose-phosphate pyrophosphokinase: CSW64_04875.
2-Oxoadipate <=> Glutaryl-CoA. 2-Oxoadipate + CoA + NAD+ <=> Glutaryl-CoA + CO2 + NADH + H+ (R01933, EC 1.2.1.-). Catalysed by dihydrolipoyl dehydrogenase: lpdA, CSW64_20010; 2-oxoglutarate dehydrogenase E2 component (dihydrolipoamide succinyltransferase): CSW64_19985.
Malonyl-[acyl-carrier protein] + Hexadecanoyl-[acp] <=> 3-Oxostearoyl-[acp]. Hexadecanoyl-[acp] + Malonyl-[acyl-carrier protein] <=> 3-Oxostearoyl-[acp] + Acyl-carrier protein + CO2 (R07762, EC 2.3.1.179, 2.3.1.41). Catalysed by 3-oxoacyl-[acyl-carrier-protein] synthase I: CSW64_20855; 3-oxoacyl-[acyl-carrier-protein] synthase II: fabF.
3-Oxostearoyl-[acp] <=> (3R)-3-Hydroxyoctadecanoyl-[acyl-carrier protein]. 3-Oxostearoyl-[acp] + NADPH + H+ <=> (3R)-3-Hydroxyoctadecanoyl-[acyl-carrier protein] + NADP+ (R07763, EC 1.1.1.100). Catalysed by 3-oxoacyl-[acyl-carrier protein] reductase: CSW64_00150, CSW64_10905, fabG, CSW64_18625, CSW64_19795.
(3R)-3-Hydroxyoctadecanoyl-[acyl-carrier protein] <=> (2E)-Octadecenoyl-[acp]. (3R)-3-Hydroxyoctadecanoyl-[acyl-carrier protein] <=> (2E)-Octadecenoyl-[acp] + H2O (R07764, EC 2.3.1.-, 4.2.1.-). Catalysed by 3-hydroxyacyl-[acyl-carrier-protein] dehydratase: fabZ.
(2E)-Octadecenoyl-[acp] <=> Octadecanoyl-[acyl-carrier protein]. (2E)-Octadecenoyl-[acp] + NADH + H+ <=> Octadecanoyl-[acyl-carrier protein] + NAD+ (R07765, EC 1.3.1.9). Catalysed by enoyl-[acyl-carrier protein] reductase I: CSW64_20865; enoyl-[acyl-carrier protein] reductase II: CSW64_14415, CSW64_18610.
Retinol <=> Retinal. Retinol + NAD+ <=> Retinal + NADH + H+ (R02124, EC 1.1.1.1). Catalysed by S-(hydroxymethyl)glutathione dehydrogenase / alcohol dehydrogenase: CSW64_03820, CSW64_06135.
Links beta-Carotene and Zeaxanthin. beta-Carotene + 4 Reduced ferredoxin + 2 H+ + 2 Oxygen <=> Zeaxanthin + 4 Oxidized ferredoxin + 2 H2O (R09747, EC 1.14.15.24). Catalysed by beta-carotene 3-hydroxylase: CSW64_08125.
CoA <=> Acyl-carrier protein. CoA + Apo-[acyl-carrier protein] <=> Adenosine 3',5'-bisphosphate + Acyl-carrier protein (R01625, EC 2.7.8.7, 2.7.8.-). Catalysed by holo-[acyl-carrier protein] synthase: CSW64_10120; 4'-phosphopantetheinyl transferase: CSW64_13075.
Pantetheine 4'-phosphate <=> Dephospho-CoA. Dephospho-CoA + H2O <=> Pantetheine 4'-phosphate + AMP (R03036, EC 3.6.1.9). Catalysed by nucleoside triphosphate diphosphatase: CSW64_11450.
Acetoacetyl-CoA <=> Acetoacetate. Succinyl-CoA + Acetoacetate <=> Succinate + Acetoacetyl-CoA (R00410, EC 2.8.3.5). Catalysed by 3-oxoacid CoA-transferase subunit A: CSW64_01820; 3-oxoacid CoA-transferase subunit B: CSW64_01825.
Acetoacetyl-CoA <=> Acetoacetate. ATP + Acetoacetate + CoA <=> AMP + Diphosphate + Acetoacetyl-CoA (R01357, EC 6.2.1.16). Catalysed by acetoacetyl-CoA synthetase: CSW64_13070.
Acetoacetyl-CoA <=> (S)-3-Hydroxybutanoyl-CoA. (S)-3-Hydroxybutanoyl-CoA + NADP+ <=> Acetoacetyl-CoA + NADPH + H+ (R01976, EC 1.1.1.157). Catalysed by 3-hydroxybutyryl-CoA dehydrogenase: CSW64_18945.
(S)-3-Hydroxybutanoyl-CoA <=> (R)-3-Hydroxybutanoyl-CoA (R03276, EC 5.1.2.3). Catalysed by 3-hydroxyacyl-CoA dehydrogenase / enoyl-CoA hydratase / 3-hydroxybutyryl-CoA epimerase: CSW64_01525.
(R)-3-Hydroxybutanoyl-CoA <=> Poly-beta-hydroxybutyrate. n (R)-3-Hydroxybutanoyl-CoA <=> Poly-beta-hydroxybutyrate + n CoA (R04254, EC 2.3.1.304). Catalysed by poly[(R)-3-hydroxyalkanoate] polymerase subunit PhaC: CSW64_10435.
Poly-beta-hydroxybutyrate <=> (R)-3-((R)-3-Hydroxybutanoyloxy)butanoate. Poly-beta-hydroxybutyrate + H2O <=> Poly[(R)-3-hydroxybutanoate]x + (R)-3-((R)-3-Hydroxybutanoyloxy)butanoate (R05118, EC 3.1.1.75). Catalysed by poly(3-hydroxybutyrate) depolymerase: CSW64_21275.
3-Oxopropanoate <=> beta-Alanine. L-Alanine + 3-Oxopropanoate <=> Pyruvate + beta-Alanine (R00907, EC 2.6.1.18). Catalysed by beta-alanine--pyruvate transaminase: CSW64_13340.
Methylmalonate <=> (R)-Methylmalonyl-CoA. Methylmalonate + CoA + ATP <=> (R)-Methylmalonyl-CoA + AMP + Diphosphate (R03383, EC 6.2.1.-). Catalysed by malonyl-CoA/methylmalonyl-CoA synthetase: CSW64_12085.
2,5-Dichloro-4-oxohex-2-enedioate <=> 2,5-Dichloro-carboxymethylenebut-2-en-4-olide. 2,5-Dichloro-carboxymethylenebut-2-en-4-olide + H2O <=> 2,5-Dichloro-4-oxohex-2-enedioate (R06835, EC 3.1.1.45). Catalysed by carboxymethylenebutenolidase: CSW64_00470, CSW64_00885, CSW64_04830, CSW64_04835, CSW64_06905.
L-Glutamate <=> L-Glutamine. L-Glutamine + H2O <=> L-Glutamate + Ammonia (R00256, EC 3.5.1.2, 6.3.5.5). Catalysed by glutaminase: CSW64_17365; carbamoyl-phosphate synthase large subunit: CSW64_03650; carbamoyl-phosphate synthase small subunit: CSW64_03665; phosphoribosylformylglycinamidine synthase subunit PurQ / glutaminase: CSW64_06275.
L-Glutamate <=> D-Glutamate (R00260, EC 5.1.1.3). Catalysed by glutamate racemase: CSW64_19695.
2-Oxoglutarate <=> L-Glutamate. 2 L-Glutamate + NADP+ <=> L-Glutamine + 2-Oxoglutarate + NADPH + H+ (R00114, EC 1.4.1.13). Catalysed by glutamate synthase (NADPH) large chain: CSW64_21590; glutamate synthase (NADPH) small chain: CSW64_21580.
L-Glutamate <=> (S)-1-Pyrroline-5-carboxylate. (S)-1-Pyrroline-5-carboxylate + NAD+ + 2 H2O <=> L-Glutamate + NADH + H+ (R00707, EC 1.2.1.88). Catalysed by RHH-type transcriptional regulator, proline utilization regulon repressor / proline dehydrogenase / delta 1-pyrroline-5-carboxylate dehydrogenase: CSW64_16175.
2-Oxoglutarate <=> L-Glutamate. L-Glutamate + NAD+ + H2O <=> 2-Oxoglutarate + Ammonia + NADH + H+ (R00243, EC 1.4.1.2). Catalysed by glutamate dehydrogenase: CSW64_20950.
(4R)-4-Hydroxy-2-oxoglutarate <=> L-erythro-4-Hydroxyglutamate. L-erythro-4-Hydroxyglutamate + 2-Oxoglutarate <=> (4R)-4-Hydroxy-2-oxoglutarate + L-Glutamate (R05052, EC 2.6.1.1). Catalysed by aspartate aminotransferase: CSW64_15820.
L-erythro-4-Hydroxyglutamate <=> L-1-Pyrroline-3-hydroxy-5-carboxylate. L-1-Pyrroline-3-hydroxy-5-carboxylate + NAD+ + 2 H2O <=> L-erythro-4-Hydroxyglutamate + NADH + H+ (R04444, EC 1.2.1.88). Catalysed by RHH-type transcriptional regulator, proline utilization regulon repressor / proline dehydrogenase / delta 1-pyrroline-5-carboxylate dehydrogenase: CSW64_16175.
L-erythro-4-Hydroxyglutamate <=> L-1-Pyrroline-3-hydroxy-5-carboxylate. L-1-Pyrroline-3-hydroxy-5-carboxylate + NADP+ + 2 H2O <=> L-erythro-4-Hydroxyglutamate + NADPH + H+ (R04445, EC 1.2.1.88). Catalysed by RHH-type transcriptional regulator, proline utilization regulon repressor / proline dehydrogenase / delta 1-pyrroline-5-carboxylate dehydrogenase: CSW64_16175.
L-erythro-4-Hydroxyglutamate <=> L-4-Hydroxyglutamate semialdehyde. L-erythro-4-Hydroxyglutamate + NADH + H+ <=> L-4-Hydroxyglutamate semialdehyde + NAD+ + H2O (R05051, EC 1.2.1.88). Catalysed by RHH-type transcriptional regulator, proline utilization regulon repressor / proline dehydrogenase / delta 1-pyrroline-5-carboxylate dehydrogenase: CSW64_16175.
(4R)-4-Hydroxy-2-oxoglutarate <=> L-erythro-4-Hydroxyglutamate. D-Aspartate + (4R)-4-Hydroxy-2-oxoglutarate <=> Oxaloacetate + L-erythro-4-Hydroxyglutamate (R05053, EC 2.6.1.21). Catalysed by D-alanine transaminase: CSW64_11470.
Pyridoxine <=> Pyridoxine phosphate. ATP + Pyridoxine <=> ADP + Pyridoxine phosphate (R01909, EC 2.7.1.35). Catalysed by pyridoxine kinase: CSW64_19520.
Glycine <=> L-2-Amino-3-oxobutanoic acid. Acetyl-CoA + Glycine <=> CoA + L-2-Amino-3-oxobutanoic acid (R00371, EC 2.3.1.29). Catalysed by glycine C-acetyltransferase: kbl (CSW64_13595).
Glycine <=> L-Threonine. L-Threonine <=> Glycine + Acetaldehyde (R00751, EC 4.1.2.48). Catalysed by threonine aldolase: CSW64_04005.
L-Aspartate <=> D-Aspartate (R00491, EC 5.1.1.13). Catalysed by aspartate racemase: CSW64_07520, CSW64_13605.
Pyruvate <=> (S)-Lactate. (S)-Lactate + 2 Ferricytochrome c <=> Pyruvate + 2 Ferrocytochrome c + 2 H+ (R00196, EC 1.1.2.3). Catalysed by L-lactate dehydrogenase (cytochrome): lldD (CSW64_08340), lldD (CSW64_17275).
Acetate <=> Acetyl adenylate. ATP + Acetate <=> Diphosphate + Acetyl adenylate (R00316, EC 6.2.1.1). Catalysed by acetyl-CoA synthetase: acs.
Acetyl adenylate <=> Acetyl-CoA. Acetyl adenylate + CoA <=> AMP + Acetyl-CoA (R00236, EC 6.2.1.1). Catalysed by acetyl-CoA synthetase: acs.
Acetaldehyde <=> Acetate. Acetaldehyde + NAD+ + H2O <=> Acetate + NADH + H+ (R00710, EC 1.2.1.3). Catalysed by aldehyde dehydrogenase (NAD+): CSW64_17620.
Acetaldehyde <=> Phosphonoacetaldehyde. Phosphonoacetaldehyde + H2O <=> Acetaldehyde + Orthophosphate (R00747, EC 3.11.1.1). Catalysed by phosphonoacetaldehyde hydrolase: CSW64_16545.
alpha-D-Ribose 1,2-cyclic phosphate 5-phosphate <=> D-Ribose 1,5-bisphosphate. alpha-D-Ribose 1,2-cyclic phosphate 5-phosphate + H2O <=> D-Ribose 1,5-bisphosphate (R10205, EC 3.1.4.55). Catalysed by phosphoribosyl 1,2-cyclic phosphate phosphodiesterase: CSW64_11015.
Pyruvate <=> L-Cysteine. L-Cysteine + H2O <=> Hydrogen sulfide + Pyruvate + Ammonia (R00782, EC 4.4.1.1, 4.4.1.13). Catalysed by cystathionine gamma-lyase: CSW64_01375; cysteine-S-conjugate beta-lyase: metC.
L-Cystine <=> Thiocysteine. L-Cystine + H2O <=> Pyruvate + Ammonia + Thiocysteine (R02408, EC 4.4.1.1, 4.4.1.13). Catalysed by cystathionine gamma-lyase: CSW64_01375; cysteine-S-conjugate beta-lyase: metC.
L-Cysteate <=> 3-Sulfopyruvate. L-Cysteate + 2-Oxoglutarate <=> 3-Sulfopyruvate + L-Glutamate (R02433, EC 2.6.1.1). Catalysed by aspartate aminotransferase: CSW64_15820.
L-Cysteate <=> Pyruvate. L-Cysteate + H2O <=> Pyruvate + HSO3- + Ammonia (R07634, EC 4.4.1.25). Catalysed by L-cysteate sulfo-lyase: CSW64_07525.
Pyruvate <=> D-Alanine. D-Alanine + 2-Oxoglutarate <=> Pyruvate + D-Glutamate (R01148, EC 2.6.1.21). Catalysed by D-alanine transaminase: CSW64_11470.
D-Alanine <=> D-Alanyl-D-alanine. ATP + 2 D-Alanine <=> ADP + Orthophosphate + D-Alanyl-D-alanine (R01150, EC 6.3.2.4). Catalysed by D-alanine-D-alanine ligase: CSW64_16025.
Pyruvate <=> D-Alanine. D-Amino acid + Pyruvate <=> 2-Oxo acid + D-Alanine (R01344, EC 2.6.1.21). Catalysed by D-alanine transaminase: CSW64_11470.
Pyruvate <=> Mercaptopyruvate. Mercaptopyruvate + Thioredoxin <=> Hydrogen sulfide + Pyruvate + Thioredoxin disulfide (R03105, EC 2.8.1.2). Catalysed by thiosulfate/3-mercaptopyruvate sulfurtransferase: CSW64_10570.
3-Sulfinylpyruvate <=> 3-Sulfino-L-alanine. 3-Sulfino-L-alanine + 2-Oxoglutarate <=> 3-Sulfinylpyruvate + L-Glutamate (R02619, EC 2.6.1.1). Catalysed by aspartate aminotransferase: CSW64_15820.
3-Sulfino-L-alanine <=> Sulfur dioxide. 3-Sulfino-L-alanine <=> L-Alanine + Sulfur dioxide (R00863, EC 4.1.1.12). Catalysed by aspartate 4-decarboxylase: CSW64_14790.
L-Cysteine + [Enzyme]-cysteine <=> [Enzyme]-S-sulfanylcysteine. [Enzyme]-cysteine + L-Cysteine <=> [Enzyme]-S-sulfanylcysteine + L-Alanine (R07460, EC 2.8.1.7). Catalysed by cysteine desulfurase: CSW64_12505.
Mercaptopyruvate <=> L-Cysteine. L-Cysteine + 2-Oxoglutarate <=> Mercaptopyruvate + Glutamate (R00896, EC 2.6.1.1). Catalysed by aspartate aminotransferase: CSW64_15820.
Oxaloacetate <=> L-Aspartate. L-Aspartate + H2O + Oxygen <=> Oxaloacetate + Ammonia + Hydrogen peroxide (R00357, EC 1.4.3.16). Catalysed by L-aspartate oxidase: CSW64_03505.
Glycine + Glyoxylate <=> D-erythro-3-Hydroxyaspartate. D-erythro-3-Hydroxyaspartate <=> Glycine + Glyoxylate (R09718, EC 4.1.3.41). Catalysed by 3-hydroxy-D-aspartate aldolase: CSW64_00160.
Glyoxylate <=> Glycolate. Glycolate + NAD+ <=> Glyoxylate + NADH + H+ (R00717, EC 1.1.1.26). Catalysed by glyoxylate reductase: CSW64_20840.
2-Oxoglutarate <=> Succinyl-CoA. 2-Oxoglutarate + CoA + NAD+ <=> Succinyl-CoA + CO2 + NADH + H+ (R08549, EC 1.2.1.105). Catalysed by 2-oxoglutarate dehydrogenase E1 component: sucA; dihydrolipoyl dehydrogenase: lpdA, CSW64_20010; 2-oxoglutarate dehydrogenase E2 component (dihydrolipoamide succinyltransferase): CSW64_19985.
D-Glutamate <=> D-Glutamine. D-Glutamine + H2O <=> D-Glutamate + Ammonia (R01579, EC 3.5.1.2). Catalysed by glutaminase: CSW64_17365; phosphoribosylformylglycinamidine synthase subunit PurQ / glutaminase: CSW64_06275.
2-Methylpropanoyl-CoA <=> 2-Methylprop-2-enoyl-CoA. 2-Methylpropanoyl-CoA + Acceptor <=> 2-Methylprop-2-enoyl-CoA + Reduced acceptor (R02661, EC 1.3.8.7). Catalysed by acyl-CoA dehydrogenase: CSW64_01625, CSW64_02455, CSW64_03190, CSW64_04010, CSW64_04605, CSW64_14380, CSW64_18085, CSW64_18755.
2-Methylprop-2-enoyl-CoA <=> (S)-3-Hydroxyisobutyryl-CoA. 2-Methylprop-2-enoyl-CoA + H2O <=> (S)-3-Hydroxyisobutyryl-CoA (R04224, EC 4.2.1.17). Catalysed by 3-hydroxyacyl-CoA dehydrogenase / enoyl-CoA hydratase / 3-hydroxybutyryl-CoA epimerase: CSW64_01525.
(S)-3-Hydroxyisobutyrate <=> (S)-Methylmalonate semialdehyde. (S)-3-Hydroxyisobutyrate + NAD+ <=> (S)-Methylmalonate semialdehyde + NADH + H+ (R05066, EC 1.1.1.31). Catalysed by 3-hydroxyisobutyrate dehydrogenase: CSW64_10215, mmsB (CSW64_10270).
(S)-Methylmalonate semialdehyde <=> Propanoyl-CoA. (S)-Methylmalonate semialdehyde + CoA + NAD+ <=> Propanoyl-CoA + CO2 + NADH + H+ (R00935, EC 1.2.1.27). Catalysed by malonate-semialdehyde dehydrogenase (acetylating) / methylmalonate-semialdehyde dehydrogenase: mmsA.
(S)-Methylmalonate semialdehyde <=> Methylmalonate. (S)-Methylmalonate semialdehyde + NAD+ + H2O <=> Methylmalonate + NADH + H+ (R03869, EC 1.2.1.3). Catalysed by aldehyde dehydrogenase (NAD+): CSW64_17620.
(S)-Methylmalonate semialdehyde <=> L-3-Aminoisobutanoate. L-Alanine + (S)-Methylmalonate semialdehyde <=> Pyruvate + L-3-Aminoisobutanoate (R04187, EC 2.6.1.18). Catalysed by beta-alanine--pyruvate transaminase: CSW64_13340.
D-Phenylalanine <=> Phenylpyruvate. D-Phenylalanine + H2O + Quinone <=> Phenylpyruvate + Ammonia + Hydroquinone (R01374, EC 1.4.5.1). Catalysed by D-amino-acid dehydrogenase: CSW64_15195.
Phenylpyruvate <=> 2-Hydroxyphenylacetate. Phenylpyruvate + Oxygen <=> 2-Hydroxyphenylacetate + CO2 (R01372, EC 1.13.11.27). Catalysed by 4-hydroxyphenylpyruvate dioxygenase: hppD.
D-Phenylalanine <=> Phenylpyruvate. D-Phenylalanine + 2-Oxoglutarate <=> Phenylpyruvate + D-Glutamate (R01582, EC 2.6.1.21). Catalysed by D-alanine transaminase: CSW64_11470.
2-Phenylacetamide <=> Phenylacetic acid. 2-Phenylacetamide + H2O <=> Phenylacetic acid + Ammonia (R02540, EC 3.5.1.4). Catalysed by amidase: CSW64_05255, CSW64_07000, CSW64_08915, CSW64_08920, CSW64_12070, CSW64_16500.
3-Fumarylpyruvate <=> Fumarate + Pyruvate. 3-Fumarylpyruvate + H2O <=> Fumarate + Pyruvate (R01085, EC 3.7.1.20). Catalysed by fumarylpyruvate hydrolase: CSW64_01180.
L-Phenylalanine <=> 2-Phenylacetamide. L-Phenylalanine + Oxygen <=> 2-Phenylacetamide + CO2 (R00698, EC 1.11.1.21). Catalysed by catalase-peroxidase: katG (CSW64_16410).
L-Phenylalanine <=> L-Tyrosine. Tetrahydrobiopterin + L-Phenylalanine + Oxygen <=> Dihydrobiopterin + L-Tyrosine + H2O (R01795, EC 1.14.16.1). Catalysed by phenylalanine-4-hydroxylase: CSW64_13735.
L-Tyrosine + 3,4-Dihydroxy-L-phenylalanine <=> Dopaquinone. 3,4-Dihydroxy-L-phenylalanine + L-Tyrosine + Oxygen <=> Dopaquinone + 3,4-Dihydroxy-L-phenylalanine + H2O (R02078, EC 1.14.18.1). Catalysed by tyrosinase: CSW64_03300, CSW64_10860.
Isoquercitrin <=> Rutin. Rutin + H2O <=> Isoquercitrin + beta-L-Rhamnose (R13063, EC 3.2.1.40). Catalysed by alpha-L-rhamnosidase: CSW64_08315.
Ferulate <=> Feruloyl-CoA. Ferulate + CoA + ATP <=> Feruloyl-CoA + Products of ATP breakdown (R05744, EC 6.2.1.34). Catalysed by trans-feruloyl-CoA synthase: CSW64_04675, CSW64_17590.
4-Coumaryl alcohol <=> p-Hydroxyphenyl lignin (R04007, EC 1.11.1.21). Catalysed by catalase-peroxidase: katG.
Coniferyl alcohol <=> Guaiacyl lignin (R02596, EC 1.11.1.21). Catalysed by catalase-peroxidase: katG.
Sinapyl alcohol <=> Syringyl lignin (R03919, EC 1.11.1.21). Catalysed by catalase-peroxidase: katG.
Itaconate <=> Itaconyl-CoA. ATP + Itaconate + CoA <=> ADP + Orthophosphate + Itaconyl-CoA (R02404, EC 6.2.1.5). Catalysed by succinyl-CoA synthetase alpha subunit: CSW64_19975; succinyl-CoA synthetase beta subunit: CSW64_19970.
GTP <=> GMP. GTP + H2O <=> GMP + Diphosphate (R00426, EC 3.6.1.9). Catalysed by nucleoside triphosphate diphosphatase: CSW64_11450.
GTP <=> Guanosine 3'-diphosphate 5'-triphosphate. ATP + GTP <=> AMP + Guanosine 3'-diphosphate 5'-triphosphate (R00429, EC 2.7.6.5). Catalysed by GTP diphosphokinase / guanosine-3',5'-bis(diphosphate) 3'-diphosphatase: CSW64_10085.
Guanosine 3'-diphosphate 5'-triphosphate <=> Guanosine 3',5'-bis(diphosphate). Guanosine 3'-diphosphate 5'-triphosphate + H2O <=> Guanosine 3',5'-bis(diphosphate) + Orthophosphate (R03409, EC 3.6.1.11, 3.6.1.40). Catalysed by exopolyphosphatase / guanosine-5'-triphosphate,3'-diphosphate pyrophosphatase: CSW64_12735, CSW64_13725.
Guanosine 3',5'-bis(diphosphate) <=> GDP. Guanosine 3',5'-bis(diphosphate) + H2O <=> GDP + Diphosphate (R00336, EC 3.1.7.2). Catalysed by GTP diphosphokinase / guanosine-3',5'-bis(diphosphate) 3'-diphosphatase: CSW64_10085.
Guanine <=> GMP. GMP + Diphosphate <=> Guanine + 5-Phospho-alpha-D-ribose 1-diphosphate (R01229, EC 2.4.2.8). Catalysed by hypoxanthine phosphoribosyltransferase: CSW64_14905.
Xanthine <=> Xanthosine 5'-phosphate. Xanthosine 5'-phosphate + Diphosphate <=> Xanthine + 5-Phospho-alpha-D-ribose 1-diphosphate (R02142, EC 2.4.2.8). Catalysed by hypoxanthine phosphoribosyltransferase: CSW64_14905.
Xanthosine 5'-phosphate <=> Xanthosine. Xanthosine 5'-phosphate + H2O <=> Xanthosine + Orthophosphate (R02719, EC 3.1.3.5). Catalysed by 5'/3'-nucleotidase: CSW64_08590; 5'-nucleotidase / UDP-sugar diphosphatase: CSW64_09260.
dGTP <=> dGMP. dGTP + H2O <=> dGMP + Diphosphate (R01855, EC 3.6.1.-). Catalysed by XTP/dITP diphosphohydrolase: rdgB (CSW64_21385).
dGTP <=> Deoxyguanosine. dGTP + H2O <=> Deoxyguanosine + Triphosphate (R01856, EC 3.1.5.1). Catalysed by dGTPase: CSW64_08540.
Deoxyguanosine <=> dGMP. dGMP + H2O <=> Deoxyguanosine + Orthophosphate (R01968, EC 3.1.3.5, 3.1.3.89). Catalysed by 5'/3'-nucleotidase: CSW64_08590; 5'-nucleotidase: CSW64_14105; 5'-nucleotidase / UDP-sugar diphosphatase: CSW64_09260.
Dihydrofolate <=> Folate. Dihydrofolate + NAD+ <=> Folate + NADH + H+ (R02235, EC 1.5.1.3). Catalysed by dihydrofolate reductase: CSW64_07640.
Folate <=> Tetrahydrofolate. Tetrahydrofolate + 2 NAD+ <=> Folate + 2 NADH + 2 H+ (R00937, EC 1.5.1.3). Catalysed by dihydrofolate reductase: CSW64_07640.
Tetrahydrofolate <=> 10-Formyltetrahydrofolate. 10-Formyltetrahydrofolate + H2O <=> Formate + Tetrahydrofolate (R00944, EC 3.5.1.10). Catalysed by formyltetrahydrofolate deformylase: purU (CSW64_21620).
Folinic acid <=> 5,10-Methenyltetrahydrofolate. ATP + Folinic acid + H+ <=> ADP + Orthophosphate + 5,10-Methenyltetrahydrofolate (R02301, EC 6.3.3.2). Catalysed by 5-formyltetrahydrofolate cyclo-ligase: CSW64_02835.
Tetrahydrofolate <=> 10-Formyltetrahydrofolate. L-Methionyl-tRNA + 10-Formyltetrahydrofolate <=> Tetrahydrofolate + N-Formylmethionyl-tRNA (R03940, EC 2.1.2.9). Catalysed by methionyl-tRNA formyltransferase: CSW64_19265.
Tetrahydrofolate <=> 5,10-Methenyltetrahydrofolate. 5'-Phosphoribosylglycinamide + 5,10-Methenyltetrahydrofolate + H2O <=> 5'-Phosphoribosyl-N-formylglycinamide + Tetrahydrofolate (R04326, EC 2.1.2.2). Catalysed by phosphoribosylglycinamide formyltransferase 1: CSW64_12775.
Folate <=> Tetrahydrofolate. Tetrahydrofolate + 2 NADP+ <=> Folate + 2 NADPH + 2 H+ (R00940, EC 1.5.1.3). Catalysed by dihydrofolate reductase: CSW64_07640.
Dihydrofolate <=> Folate. Dihydrofolate + NADP+ <=> Folate + NADPH + H+ (R02236, EC 1.5.1.3). Catalysed by dihydrofolate reductase: CSW64_07640.
Thiosulfate <=> Sulfite. Thiosulfate + Cyanide ion <=> Sulfite + Thiocyanate (R01931, EC 2.8.1.1). Catalysed by thiosulfate/3-mercaptopyruvate sulfurtransferase: CSW64_10570.
AMP <=> Adenine. AMP + H2O <=> Adenine + D-Ribose 5-phosphate (R00182, EC 3.2.2.4). Catalysed by AMP nucleosidase: CSW64_19335.
Adenosine <=> Adenine. Adenosine + Orthophosphate <=> Adenine + alpha-D-Ribose 1-phosphate (R01561, EC 2.4.2.1). Catalysed by purine-nucleoside/S-methyl-5'-thioadenosine phosphorylase / adenosine deaminase: CSW64_17710.
ATP <=> AMP. ATP + H2O <=> AMP + Diphosphate (R00087, EC 3.6.1.9). Catalysed by nucleoside triphosphate diphosphatase: CSW64_11450.
dADP <=> dAMP. ATP + dAMP <=> ADP + dADP (R01547, EC 2.7.4.3). Catalysed by adenylate kinase: CSW64_09210.
dAMP <=> Deoxyadenosine. dAMP + H2O <=> Deoxyadenosine + Orthophosphate (R02088, EC 3.1.3.5, 3.1.3.89). Catalysed by 5'/3'-nucleotidase: CSW64_08590; 5'-nucleotidase: CSW64_14105; 5'-nucleotidase / UDP-sugar diphosphatase: CSW64_09260.
L-Methionine <=> L-Methionine S-oxide. L-Methionine + Thioredoxin disulfide + H2O <=> L-Methionine S-oxide + Thioredoxin (R02025, EC 1.8.4.14). Catalysed by L-methionine (R)-S-oxide reductase: CSW64_16265.
